1284663.3 (emmamglass/PATHGENN): Arginine and proline metabolism
Organism: Lactiplantibacillus plantarum ZJ316
24 reactions and 26 genes.
The model file names no subsystems; reactions are grouped by the subsystem or pathway that their identifiers have in BiGG, VMH, KEGG or MetaCyc, so a group may be only a fragment of its pathway.
Identifiers like prg:RB151_018580 are KEGG genes, often of other species, which seem to stand in for this genome's matching genes.

reaction | equation | compartment | EC | gene rule | PMID
Acetyl-Coa:Putrescine N-Acetyltransferase | Acetyl-CoA + Putrescine -> N-Acetylputrescine + CoA + H+ | cytosol | 2.3.1.57 | prg:RB151_018580 or bceo:I35_0114 | -
2-N-acetyl-L-ornithine:2-oxoglutarate 5-aminotransferase | 2-Oxoglutarate + N-Acetylornithine <-> 2-Acetamido-5-oxopentanoate + L-Glutamate | cytosol | 2.6.1.11 | lpt:zj316_0678 | -
2-N-acetyl-L-ornithine:L-glutamate N-acetyltransferase | N-Acetylornithine + L-Glutamate <-> Ornithine + N-Acetyl-L-glutamate | cytosol | 2.3.1.35 | lpl:lp_0529 | -
Carbamoyl-phosphate:L-ornithine carbamoyltransferase | Ornithine + Carbamoylphosphate -> Citrulline + Phosphate + H+ | cytosol | 2.1.3.3 | lpt:zj316_0679 or stq:Spith_0607 | -
L-Ornithine Ammonia-Lyase (Cyclizing; L-Proline-Forming) | Ornithine -> L-Proline + NH3 | cytosol | 4.3.1.12 | car:cauri_1343 | -
1-pyrroline-5-carboxylate reductase | L-Proline + NADP <-> 1-Pyrroline-5-carboxylate + NADPH + 2 H+ | cytosol | 1.5.1.2 | fpla:A4U99_07255 or lpj:JDM1_0458 | -
1-pyrroline-5-carboxylate reductase | NAD + L-Proline <-> NADH + 2 H+ + 1-Pyrroline-5-carboxylate | cytosol | 1.5.1.2 | fpla:A4U99_07255 or lpj:JDM1_0458 | -
Proline Racemase | L-Proline -> D-Proline | cytosol | 5.1.1.4 | hdi:HDIA_0807 | -
ACETYLGLUTKIN-RXN | ATP + N-Acetyl-L-glutamate <-> n-acetylglutamyl-phosphate + ADP | cytosol | 2.7.2.8 | lpl:lp_0530 | -
N-Acetyl-G-Glutamyl-Phosphate Reductase, Irreversible, Mitochondrial | NADPH + H+ + n-acetylglutamyl-phosphate <-> NADP + Phosphate + 2-Acetamido-5-oxopentanoate | cytosol | 1.2.1.38 | lpj:JDM1_0428 | -
Amino-Acid N-Acetyltransferase | Acetyl-CoA + L-Glutamate -> CoA + H+ + N-Acetyl-L-glutamate | cytosol | 2.3.1.1 | lpl:lp_0529 or dsy:DSY1415 or arw:MB46_08615 or ade:Adeh_1022 or swo:Swol_2174 | -
ATP-L-glutamate 5-phosphotransferase | ATP + L-Glutamate <-> ADP + L-Glutamyl 5-phosphate | cytosol | 2.7.2.11 | lpl:lp_0016 | -
Glutamate-5-Semialdehyde Dehydrogenase, Glyoxysome | L-Glutamyl 5-phosphate + NADPH + H+ -> L-Glutamate5-semialdehyde + NADP + Phosphate | cytosol | 1.2.1.41 | lpt:zj316_0243 | -
L-erythro-4-Hydroxyglutamate:2-oxoglutarate aminotransferase | (2S,4R)-2-amino-4-hydroxypentanedioate + 2-Oxoglutarate <-> (2R)-2-hydroxy-4-oxopentanedioate + L-Glutamate | cytosol | 2.6.1.1, 2.6.1.23 | nev:NTE_01950 | -
Creatinine iminohydrolase | Creatinine + H2O + H+ <-> N-Methylhydantoin + NH3 | cytosol | 3.5.4.1, 3.5.4.21 | sfa:Sfla_2548 | -
rxn05124 | gamma-L-Glutamylputrescine + H2O + O2 -> gamma-glutamyl-gamma-butyraldehyde + NH3 + H2O2 | cytosol | 1.4.3.-, 1.4.3.M3 | bac:BamMC406_5161 | -
HPROa | trans-4-Hydroxy-L-proline + NAD <-> 3-Hydroxy-L-1-pyrroline-5-carboxylate + NADH + 2 H+ | cytosol | 1.5.1.2 | fpla:A4U99_07255 or lpj:JDM1_0458 | -
L-hydroxyproline dehydrogenase (NADP) | NADP + trans-4-Hydroxy-L-proline <-> NADPH + 2 H+ + 3-Hydroxy-L-1-pyrroline-5-carboxylate | cytosol | 1.5.1.2 | fpla:A4U99_07255 or lpj:JDM1_0458 | -
N4-Acetylaminobutanal:NAD+ oxidoreductase | N4-Acetylaminobutanal + H2O + NAD <-> 4-Acetamidobutanoate + NADH + 2 H+ | cytosol | 1.2.1.3 | bxe:Bxe_A0172 | -
4-Aminobutyraldehyde:NAD+ oxidoreductase | 4-Aminobutanal + H2O + NADP <-> GABA + NADPH + 2 H+ | cytosol | 1.2.1.3 | bxe:Bxe_A0172 | -
1-pyrroline dehydrogenase | H2O + NAD + 4-Aminobutanal <-> NADH + 2 H+ + GABA | cytosol | 1.2.1.-, 1.2.1.19, 1.2.1.3 | bxe:Bxe_A0172 | -
4-Guanidinobutanamide amidohydrolase | 4-Guanidinobutanamide + H2O -> 4-Guanidinobutanoate + NH3 | cytosol | 3.5.1.4 | vei:Veis_0353 or lagg:B0E33_10030 | -
Creatinine amidohydrolase | Creatinine + H2O <-> Creatine | cytosol | 3.5.2.10 | crs:FQB35_12790 | -
Urea-1-carboxylate amidohydrolase | Allophanate + H2O + 3 H+ -> 2 CO2 + 2 NH3 | cytosol | 3.5.1.54 | ndp:E2C04_14660 | -

Genes: prg:RB151_018580, bceo:I35_0114, lpt:zj316_0243, lpl:lp_0529, dsy:DSY1415, arw:MB46_08615, ade:Adeh_1022, swo:Swol_2174, lpl:lp_0016, lpt:zj316_0678, sfa:Sfla_2548, bac:BamMC406_5161, lpl:lp_0530, fpla:A4U99_07255, lpj:JDM1_0458, lpj:JDM1_0428, bxe:Bxe_A0172, vei:Veis_0353, lagg:B0E33_10030, lpt:zj316_0679, stq:Spith_0607, crs:FQB35_12790, hdi:HDIA_0807, car:cauri_1343, nev:NTE_01950, ndp:E2C04_14660